The Consensus Genome-Scale Metabolic Model of Yeast (hongzhonglu/digital_cell_course): Ubiquinone and other terpenoid-quinone biosynthesis
Organism: Saccharomyces cerevisiae S288C
5 reactions and 3 genes.

reaction | equation | compartment | EC | gene rule | PMID
3-hexaprenyl-4,5-dihydroxybenzoate hydroxylase | 3-hexaprenyl-4-hydroxybenzoic acid + 0.5 oxygen -> 3-hexaprenyl-4,5-dihydroxybenzoic acid | cytoplasm | - | YAH1 [YPL252C] or ARH1 [YDR376W] | 15792955
4-hydroxybenzoate formation | 4-hydroxybenzoyl-CoA + H2O -> 4-hydroxybenzoate + coenzyme A + H+ | mitochondrion | - | - | 11583838
hydroxybenzoate octaprenyltransferase | 4-hydroxybenzoate + hexaprenyl diphosphate -> 3-hexaprenyl-4-hydroxybenzoic acid + diphosphate | mitochondrion | 2.5.1.39 | COQ2 [YNR041C] | -
geranylgeranyltranstransferase | geranylgeranyl diphosphate + isopentenyl diphosphate -> diphosphate + pentaprenyl diphosphate | cytoplasm | - | - | 15792955
chorismate pyruvate lyase | chorismate -> 4-hydroxybenzoate + pyruvate | cytoplasm | - | - | -